Cardiolipin Biosynthesis CL(i-13:0/21:0/i-22:0/23:0) (SMP0253110)

Organism: Homo sapiens
Category: Metabolite Pathway / Metabolic

Summary:
Cardiolipin (CL) is an important component of the inner mitochondrial membrane where it constitutes about 20% of the total lipid composition. It is essential for the optimal function of numerous enzymes that are involved in mitochondrial energy metabolism (Wikipedia). Cardiolipin biosynthesis occurs mainly in the mitochondria, but there also exists an alternative synthesis route for CDP-diacylglycerol that takes place in the endoplasmic reticulum. This second route may supplement this pathway. All membrane-localized enzymes are coloured dark green in the image. First, dihydroxyacetone phosphate (or glycerone phosphate) from glycolysis is used by the cytosolic enzyme glycerol-3-phosphate dehydrogenase [NAD(+)] to synthesize sn-glycerol 3-phosphate. Second, the mitochondrial outer membrane enzyme glycerol-3-phosphate acyltransferase esterifies an acyl-group to the sn-1 position of sn-glycerol 3-phosphate to form 1-acyl-sn-glycerol 3-phosphate (lysophosphatidic acid or LPA). Third, the enzyme 1-acyl-sn-glycerol-3-phosphate acyltransferase converts LPA into phosphatidic acid (PA or 1,2-diacyl-sn-glycerol 3-phosphate) by esterifying an acyl-group to the sn-2 position of the glycerol backbone. PA is then transferred to the inner mitochondrial membrane to continue cardiolipin synthesis. Fourth, magnesium-dependent phosphatidate cytidylyltransferase catalyzes the conversion of PA into CDP-diacylglycerol. Fifth, CDP-diacylglycerol--glycerol-3-phosphate 3-phosphatidyltransferase synthesizes phosphatidylglycerophosphate (PGP). Sixth, phosphatidylglycerophosphatase and protein-tyrosine phosphatase dephosphorylates PGP to form phosphatidylglycerol (PG). Last, cardiolipin synthase catalyzes the synthesis of cardiolipin by transferring a phosphatidyl group from a second CDP-diacylglycerol to PG. It requires a divalent metal cation cofactor.

References:
PMID 16678169, PMID 21173190, PMID 22409430, PMID 16460752, PMID 24549054, PMID 7772607, PMID 14702039, PMID 17974005